One subsystem of AGORA2 Streptococcus intermedius F0413, a genome-scale metabolic model of Streptococcus intermedius F0413, version 2.01: 11 reactions and 11 genes.

reaction | equation | compartment | EC | gene rule | PMID
adenylsuccinate lyase | N6-(1,2-Dicarboxyethyl)-AMP ⇌ AMP + Fumarate | cytosol | 4.3.2.2 | (HMPREF9177_RS08465 or WP_003075059.1) or (WP_003075059.1 or HMPREF9177_RS08465) | -
adenylosuccinate lyase | (S)-2-[5-Amino-1-(5-phospho-D-ribosyl)imidazole-4-carboxamido]succinate ⇌ 5-Amino-1-(5-Phospho-D-ribosyl)imidazole-4-carboxamide + Fumarate | cytosol | 4.3.2.2 | (WP_003075059.1 or HMPREF9177_RS08465) or (HMPREF9177_RS08465 or WP_003075059.1) | -
Phosphoribosylaminoimidazolecarboxamide Formyltransferase | 10-Formyltetrahydrofolate + 5-Amino-1-(5-Phospho-D-ribosyl)imidazole-4-carboxamide ⇌ 5-Formamido-1-(5-phospho-D-ribosyl)imidazole-4-carboxamide + 5,6,7,8-Tetrahydrofolate | cytosol | 2.1.2.3 | 883167.4.1717_12.peg | -
IMP Cyclohydrolase | Water + IMP ⇌ 5-Formamido-1-(5-phospho-D-ribosyl)imidazole-4-carboxamide | cytosol | 2.1.2.3, 3.5.4.10 | 883167.4.1717_12.peg | -
Glutamine Phosphoribosyldiphosphate Amidotransferase | L-glutamine + Water + 5-Phospho-alpha-D-ribose 1-diphosphate → L-glutamate + Diphosphate + 5-Phospho-beta-D-ribosylamine | cytosol | 2.4.2.14 | 883167.4.1721.peg | -
phosphoribosylglycinamide synthetase | ATP + Glycine + 5-Phospho-beta-D-ribosylamine → ADP + N1-(5-Phospho-D-ribosyl)glycinamide + proton + hydrogenphosphate | cytosol | 6.3.4.13 | 883167.4.1715.peg | -
phosphoribosylglycinamide formyltransferase, irreversible | 10-Formyltetrahydrofolate + N1-(5-Phospho-D-ribosyl)glycinamide → N2-Formyl-N1-(5-phospho-D-ribosyl)glycinamide + proton + 5,6,7,8-Tetrahydrofolate | cytosol | 2.1.2.2 | 883167.4.1719_3.peg | -
Phosphoribosylformylglycinamidine Synthase | ATP + N2-Formyl-N1-(5-phospho-D-ribosyl)glycinamide + L-glutamine + Water → ADP + 2-(Formamido)-N1-(5-phospho-D-ribosyl)acetamidine + L-glutamate + proton + hydrogenphosphate | cytosol | 6.3.5.3 | 883167.4.1723_5_6.peg or 883167.4.1723_5_6.peg | -
phosphoribosylaminoimidazole synthase | ATP + 2-(Formamido)-N1-(5-phospho-D-ribosyl)acetamidine → ADP + 5-amino-1-(5-phospho-D-ribosyl)imidazole + 2 proton + hydrogenphosphate | cytosol | 6.3.3.1 | 883167.4.1720_8.peg | -
Phosphoribosylaminoimidazole carboxylase | 5-amino-1-(5-phospho-D-ribosyl)imidazole + ATP + Bicarbonate → 5-amino-1-(5-phospho-D-ribosyl)imidazole-4-carboxylate + ADP + proton + hydrogenphosphate | cytosol | 4.1.1.21 | 883167.4.1713_9.peg or 883167.4.1714_22.peg | -
phosphoribosylaminoimidazolesuccinocarboxamide synthase | 5-amino-1-(5-phospho-D-ribosyl)imidazole-4-carboxylate + L-aspartate + ATP → (S)-2-[5-Amino-1-(5-phospho-D-ribosyl)imidazole-4-carboxamido]succinate + ADP + proton + hydrogenphosphate | cytosol | 6.3.2.6 | 883167.4.1724_10.peg | -

Genes: HMPREF9177_RS08465, WP_003075059.1, 883167.4.1717_12.peg, 883167.4.1713_9.peg, 883167.4.1714_22.peg, 883167.4.1719_3.peg, 883167.4.1721.peg, 883167.4.1715.peg, 883167.4.1720_8.peg, 883167.4.1724_10.peg, 883167.4.1723_5_6.peg

Subsystem: Purine synthesis